AGORA2 Escherichia coli 2875150: ROS detoxification
Organism: Escherichia coli 2875150
3 reactions and 9 genes.

1. Superoxide Dismutase, EC 1.15.1.1
   2 H+ + 2 superoxide -> Hydrogen peroxide + O2  (cytosol)
   Genes: EC2875150_RS02800 or (EC2875150_RS13680 or WP_000007283.1) or EC2875150_RS13725 or WP_000122641.1 or WP_001296937.1
   KEGG R00275; MetaNetX MNXR104498

2. hydrogen peroxide reductase (thioredoxin), EC 1.11.1.7
   Hydrogen peroxide + Reduced thioredoxin -> 2 H2O + Oxidized thioredoxin  (cytosol)
   Genes: EC2875150_RS03425
   MetaNetX MNXR84323

3. Hydrogen-Peroxide:Hydrogen-Peroxide Oxidoreductase Ec:1.11.1.6
   2 Hydrogen peroxide -> 2 H2O + O2  (cytosol)
   Genes: (EC2875150_RS02625 or EC2875150_RS13300) or (EC2875150_RS02625 or EC2875150_RS13300)
   MetaNetX MNXR1045